Cardiolipin Biosynthesis CL(13:0/13:0/a-15:0/18:2(9Z,11Z)) (SMP0225270)

Organism: Homo sapiens
Category: Metabolite Pathway / Metabolic

Description
Cardiolipin (CL) is an important component of the inner mitochondrial membrane where it constitutes about 20% of the total lipid composition. It is essential for the optimal function of numerous enzymes that are involved in mitochondrial energy metabolism (Wikipedia). Cardiolipin biosynthesis occurs mainly in the mitochondria, but there also exists an alternative synthesis route for CDP-diacylglycerol that takes place in the endoplasmic reticulum. This second route may supplement this pathway. All membrane-localized enzymes are coloured dark green in the image. First, dihydroxyacetone phosphate (or glycerone phosphate) from glycolysis is used by the cytosolic enzyme glycerol-3-phosphate dehydrogenase [NAD(+)] to synthesize sn-glycerol 3-phosphate. Second, the mitochondrial outer membrane enzyme glycerol-3-phosphate acyltransferase esterifies an acyl-group to the sn-1 position of sn-glycerol 3-phosphate to form 1-acyl-sn-glycerol 3-phosphate (lysophosphatidic acid or LPA). Third, the enzyme 1-acyl-sn-glycerol-3-phosphate acyltransferase converts LPA into phosphatidic acid (PA or 1,2-diacyl-sn-glycerol 3-phosphate) by esterifying an acyl-group to the sn-2 position of the glycerol backbone. PA is then transferred to the inner mitochondrial membrane to continue cardiolipin synthesis. Fourth, magnesium-dependent phosphatidate cytidylyltransferase catalyzes the conversion of PA into CDP-diacylglycerol. Fifth, CDP-diacylglycerol--glycerol-3-phosphate 3-phosphatidyltransferase synthesizes phosphatidylglycerophosphate (PGP). Sixth, phosphatidylglycerophosphatase and protein-tyrosine phosphatase dephosphorylates PGP to form phosphatidylglycerol (PG). Last, cardiolipin synthase catalyzes the synthesis of cardiolipin by transferring a phosphatidyl group from a second CDP-diacylglycerol to PG. It requires a divalent metal cation cofactor.

Reactions among these elements
1. Dihydroxyacetone phosphate + NADH => Glycerol 3-phosphate + NAD; enzyme: Glycerol-3-phosphate dehydrogenase [NAD(+)], cytoplasmic (GPD1)

Proteins
Glycerol-3-phosphate dehydrogenase [NAD(+)], cytoplasmic (GPD1, P21695); 1-Acyl-sn-glycerol-3-phosphate acyltransferase epsilon (AGPAT5, Q9NUQ2); Phosphatidate cytidylyltransferase 2 (CDS2, O95674); CDP-diacylglycerol--glycerol-3-phosphate 3-phosphatidyltransferase, mitochondrial (PGS1, Q32NB8); Phosphatidylglycerophosphatase and protein-tyrosine phosphatase 1 (PTPMT1, Q8WUK0); Cardiolipin synthase (CRLS1, Q9UJA2); Glycerol-3-phosphate acyltransferase

Genes in the diagram
GPAM

Metabolites
CDP-DG(a-15:0/18:2(9Z,11Z)); Coenzyme A; Cytidine monophosphate; Cytidine triphosphate; Dihydroxyacetone phosphate; Glycerol 3-phosphate; Hydrogen Ion; NAD; NADH; PG(16:0/16:0); Phosphate; Pyrophosphate; Tridecanoyl-CoA; Water

References
PMID 16678169, PMID 21173190, PMID 22409430, PMID 18238778, PMID 24549054, PMID 7772607, PMID 14702039, PMID 17974005